Purine metabolism in an organism or community that the file does not name
Subsystem of 638 (emmaatlls/git_repository_emma), a genome-scale metabolic model of an organism or community that the file does not name. It holds 3 reactions and 2 genes.
The model file names no subsystems; reactions are grouped by the subsystem or pathway that their identifiers have in BiGG, VMH, KEGG or MetaCyc, so a group may be only a fragment of its pathway.

1. GDPDPKE
   ATP + GTP + 6 H+ => AMP + PppGpp  (cytosol)

2. GDTPR
   H2O + PppGpp => 8 H+ + Phosphate + Guanosine 3',5'-bis(diphosphate)  (cytosol)
   Genes: PIEJJB_01128

3. Nucleoside diphosphate kinase  ATPIDP, EC 2.7.4.6
   ATP + IDP <=> ADP + ITP  (cytosol)
   Genes: PIEJJB_03698

Genes: PIEJJB_01128, PIEJJB_03698